De Novo Triacylglycerol Biosynthesis TG(14:0/22:4(7Z,10Z,13Z,16Z)/24:1(15Z)) (SMP0088334, PW089353)

Organism: Rattus norvegicus
Category: Metabolic
Propagated by homology from PW017596

Summary
A triglyceride (TG, triacylglycerol, TAG, or triacylglyceride) is an ester derived from glycerol and three fatty acids. Triglycerides are the main constituents of body fat in humans and other animals, as well as vegetable fat. They are also present in the blood to enable the bidirectional transference of adipose fat and blood glucose from the liver, and are a major component of human skin oils (Wikipedia). De novo biosynthesis of triglycerides is also known as the phosphatidic acid pathway, and it is mainly associated with the liver and adipose tissue. All membrane-localized enzymes are coloured dark green in the image. First, dihydroxyacetone phosphate (or glycerone phosphate) from glycolysis is used by the cytosolic enzyme glycerol-3-phosphate dehydrogenase [NAD(+)] to synthesize sn-glycerol 3-phosphate. Second, the mitochondrial outer membrane enzyme glycerol-3-phosphate acyltransferase esterifies an acyl-group to the sn-1 position of sn-glycerol 3-phosphate to form 1-acyl-sn-glycerol 3-phosphate (lysophosphatidic acid or LPA). The next three steps are localized to the endoplasmic reticulum membrane. The enzyme 1-acyl-sn-glycerol-3-phosphate acyltransferase converts LPA into phosphatidic acid (1,2-diacyl-sn-glycerol 3-phosphate) by esterifying an acyl-group to the sn-2 position of the glycerol backbone. Next, magnesium-dependent phosphatidate phosphatase catalyzes the conversion of phosphatidic acid into diacylglycerol. Last, the enzyme diacylglycerol O-acyltransferase synthesizes triacylglycerol from diacylglycerol and a fatty acyl-CoA.

Steps
1. NADH + Dihydroxyacetone phosphate + Hydrogen Ion => NAD + Glycerol 3-phosphate; catalyst: Glycerol-3-phosphate dehydrogenase [NAD(+)], cytoplasmic (Gpd1l)
2. Tetradecanoyl-CoA + Glycerol 3-phosphate => Coenzyme A + LPA(14:0/0:0); catalyst: Glycerol-3-phosphate acyltransferase 2, mitochondrial (Gpat2)
3. Transport: LPA(14:0/0:0) [Mitochondrial Outer Membrane] => LPA(14:0/0:0) [Endoplasmic Reticulum Membrane]
4. LPA(14:0/0:0) + Adrenoyl-CoA => Coenzyme A + PA(14:0/22:4(7Z,10Z,13Z,16Z)); catalyst: 1-acylglycerol-3-phosphate O-acyltransferase 1
5. Water + PA(14:0/22:4(7Z,10Z,13Z,16Z)) => DG(14:0/22:4(7Z,10Z,13Z,16Z)/0:0) + Phosphate; catalyst: Lipin 2
6. Nervonoyl-CoA + DG(14:0/22:4(7Z,10Z,13Z,16Z)/0:0) => Coenzyme A + TG(14:0/22:4(7Z,10Z,13Z,16Z)/24:1(15Z)); catalyst: Diacylglycerol O-acyltransferase (Dgat1)

Linked pathways
Glycolysis via Dihydroxyacetone phosphate

Proteins
Glycerol-3-phosphate dehydrogenase [NAD(+)] (Gpd1l, D3ZAP9); Glycerol-3-phosphate acyltransferase 2, mitochondrial (Gpat2, D3ZI76); 1-acylglycerol-3-phosphate O-acyltransferase 1; Lipin 2; Diacylglycerol O-acyltransferase 1 (Dgat1, Q9ERM3)

Metabolites
Adrenoyl-CoA; Coenzyme A; DG(14:0/22:4(7Z,10Z,13Z,16Z)/0:0); Dihydroxyacetone phosphate; Glycerol 3-phosphate; Hydrogen Ion; LPA(14:0/0:0); NAD; NADH; Nervonoyl-CoA; PA(14:0/22:4(7Z,10Z,13Z,16Z)); Phosphate; TG(14:0/22:4(7Z,10Z,13Z,16Z)/24:1(15Z)); Tetradecanoyl-CoA; Water